SRR9275310.asm1 (Gibbons-Lab/2021_microbiome_course_data): Citric Acid Cycle
Organism: an organism or community that the file does not name
15 reactions and 22 genes.
The model file names no subsystems; reactions are grouped by the subsystem or pathway that their identifiers have in BiGG, VMH, KEGG or MetaCyc, so a group may be only a fragment of its pathway.

1. FRD, EC 1.3.5.1
   FADH2 + Fumarate => FAD + Succinate  (cytosol)
   Genes: k141_160_222
   Rhea 30343, 30344; KEGG R00408; MetaNetX MNXR99636

2. Succinyl-CoA synthetase (ADP-forming), EC 6.2.1.5
   ATP + CoA + Succinate <=> ADP + Phosphate + Succinyl-CoA  (cytosol)
   Genes: k141_160_217 or (k141_1747_23 and k141_1747_24)
   Rhea 17661, 17662; KEGG R00405; MetaNetX MNXR104635

3. Fumarate reductase
   Fumarate + Menaquinol 8 => Menaquinone 8 + Succinate  (cytosol)
   Genes: k141_160_222
   Rhea 29215, 29216; MetaNetX MNXR99637

4. Fumarate reductase, EC 1.3.99.1
   2-Demethylmenaquinol 8 + Fumarate => 2-Demethylmenaquinone 8 + Succinate  (cytosol)
   Genes: k141_160_222
   MetaNetX MNXR99639

5. Fumarase, EC 4.2.1.2
   Fumarate + H2O <=> L-Malate  (cytosol)
   Genes: k141_1728_1 or k141_2095_27
   Rhea 12460, 12461; KEGG R01082; MetaNetX MNXR99705

6. Malate dehydrogenase, EC 1.1.1.299, 1.1.1.37
   L-Malate + NAD+ <=> H+ + NADH + Oxaloacetate  (cytosol)
   Genes: k141_350_50
   Rhea 21432, 21433; KEGG R00342; MetaNetX MNXR101439

7. Citrate synthase, EC 2.3.3.1, 2.3.3.16, 2.3.3.3
   Acetyl-CoA + H2O + Oxaloacetate => Citrate + CoA + H+  (cytosol)
   Genes: k141_373_46
   Rhea 16845, 16846; KEGG R00351; MetaNetX MNXR96920

8. Aconitate hydratase, EC 4.2.1.3
   Citrate <=> Isocitrate  (cytosol)
   Genes: k141_373_44 or (k141_1938_63 and k141_1938_64)
   Rhea 10336, 10337; KEGG R01324; MetaNetX MNXR95384

9. Aconitase (half-reaction B, Isocitrate hydro-lyase), EC 4.2.1.3
   Cis-Aconitate + H2O <=> Isocitrate  (cytosol)
   Genes: k141_373_44
   Rhea 22144, 22145; KEGG R01900; MetaNetX MNXR95387

10. Isocitrate dehydrogenase (NADP), EC 1.1.1.42
   Isocitrate + NADP+ <=> 2-Oxoglutarate + CO2 + NADPH  (cytosol)
   Genes: k141_373_45
   Rhea 19629, 19630; KEGG R00267; MetaNetX MNXR100781

11. 2-Oxogluterate dehydrogenase, EC 1.2.1.52, 1.2.4.2, 1.8.1.4, 2.3.1.61
   2-Oxoglutarate + CoA + NAD+ => CO2 + NADH + Succinyl-CoA  (cytosol)
   Genes: k141_1103_3 or k141_160_220 or k141_475_1 or (k141_160_220 and k141_1949_10) or (k141_160_220 and k141_1949_12) or (k141_1949_12 and k141_475_1)
   Rhea 27786, 27787; KEGG R08549; MetaNetX MNXR95655

12. MNXR84838
   2-Oxoglutarate + CoA + 2 Oxidized ferredoxin => CO2 + 2 Reduced ferredoxin + H+ + Succinyl-CoA  (cytosol)
   Genes: k141_195_47 and k141_195_48

13. 2 oxoglutarate decarboxylase, EC 4.1.1.71
   2-Oxoglutarate + H+ => CO2 + Succinic semialdehyde  (cytosol)
   Genes: k141_1938_32 or k141_264_40
   Rhea 10524, 10525; KEGG R00272; MetaNetX MNXR102243

14. Aconitase (half-reaction A, Citrate hydro-lyase), EC 4.2.1.3
   Citrate <=> Cis-Aconitate + H2O  (cytosol)
   Genes: k141_373_44
   Rhea 10228, 10229; KEGG R01325; MetaNetX MNXR95386

15. Succinate dehydrogenase, EC 1.3.5.1
   FADH2 + Fumarate => FAD + Succinate  (cytosol)
   Genes: k141_160_222 or k141_1764_84
   Rhea 30343, 30344; KEGG R00408; MetaNetX MNXR99636

Genes: k141_373_44, k141_1938_63, k141_1938_64, k141_1103_3, k141_160_220, k141_475_1, k141_1949_10, k141_1949_12, k141_373_46, k141_160_222, k141_1728_1, k141_2095_27, k141_373_45, k141_195_47, k141_195_48, k141_350_50, k141_1938_32, k141_264_40, k141_1764_84, k141_160_217, k141_1747_23, k141_1747_24